A KEGG organism pathway
Organism: Aliivibrio salmonicida (Prokaryotes > Bacteria > other Gammaproteobacteria > Aliivibrio)
Projected from a reference pathway through KEGG orthologs, so not all of it need apply to this organism.

[Reaction sequence 1]
1. ADP => dADP. dADP + Thioredoxin disulfide + H2O <=> Thioredoxin + ADP (R02017, EC 1.17.4.1). Catalysed by ribonucleoside-diphosphate reductase alpha chain: VSAL_I1270, nrdA (VSAL_I1769); ribonucleoside-diphosphate reductase beta chain: nrdB (VSAL_I1770).
2. dADP <=> dATP. ATP + dADP <=> ADP + dATP (R01137, EC 2.7.4.6). Catalysed by nucleoside-diphosphate kinase: ndk (VSAL_I0725).
3. New starting compound: GDP => dGDP. dGDP + Thioredoxin disulfide + H2O <=> GDP + Thioredoxin (R02019, EC 1.17.4.1). Catalysed by ribonucleoside-diphosphate reductase alpha chain: VSAL_I1270, nrdA; ribonucleoside-diphosphate reductase beta chain: nrdB.
4. dGDP <=> dGTP. ATP + dGDP <=> ADP + dGTP (R01857, EC 2.7.4.6). Catalysed by nucleoside-diphosphate kinase: ndk.
5. New starting compound: CDP => dCDP. dCDP + Thioredoxin disulfide + H2O <=> Thioredoxin + CDP (R02024, EC 1.17.4.1). Catalysed by ribonucleoside-diphosphate reductase alpha chain: VSAL_I1270, nrdA; ribonucleoside-diphosphate reductase beta chain: nrdB.
6. dCDP <=> dCTP. ATP + dCDP <=> ADP + dCTP (R02326, EC 2.7.4.6). Catalysed by nucleoside-diphosphate kinase: ndk.
7. New starting compound: UDP <=> dUDP. dUDP + Thioredoxin disulfide + H2O <=> Thioredoxin + UDP (R02018, EC 1.17.4.1). Catalysed by ribonucleoside-diphosphate reductase alpha chain: VSAL_I1270, nrdA; ribonucleoside-diphosphate reductase beta chain: nrdB.
8. dUDP <=> dUTP. ATP + dUDP <=> ADP + dUTP (R02331, EC 2.7.4.6). Catalysed by nucleoside-diphosphate kinase: ndk.

[Reaction sequence 2]
1. IMP => Xanthosine 5'-phosphate. IMP + NAD+ + H2O <=> Xanthosine 5'-phosphate + NADH + H+ (R01130, EC 1.1.1.205). Catalysed by IMP dehydrogenase: guaB (VSAL_I0737).
2. Xanthosine 5'-phosphate => GMP. ATP + Xanthosine 5'-phosphate + Ammonia <=> AMP + Diphosphate + GMP (R01230, EC 6.3.5.2). Catalysed by GMP synthase (glutamine-hydrolysing): guaA (VSAL_I0738), VSAL_I2079. Alternatively: ATP + Xanthosine 5'-phosphate + L-Glutamine + H2O <=> AMP + Diphosphate + GMP + L-Glutamate (R01231, EC 6.3.5.2). Catalysed by GMP synthase (glutamine-hydrolysing): guaA, VSAL_I2079.
3. GMP <=> GDP. ATP + GMP <=> ADP + GDP (R00332, EC 2.7.4.8). Catalysed by guanylate kinase: gmk (VSAL_I0210).
4. GDP <=> GTP. ATP + GDP <=> ADP + GTP (R00330, EC 2.7.4.6). Catalysed by nucleoside-diphosphate kinase: ndk.

[Reaction sequence 3]
1. UMP <=> UDP. ATP + UMP <=> ADP + UDP (R00158, EC 2.7.4.22). Catalysed by uridylate kinase: pyrH (VSAL_I2425).
2. UDP <=> UTP. ATP + UDP <=> ADP + UTP (R00156, EC 2.7.4.6). Catalysed by nucleoside-diphosphate kinase: ndk.
3. UTP => CTP. ATP + UTP + Ammonia <=> ADP + Orthophosphate + CTP (R00571, EC 6.3.4.2). Catalysed by CTP synthase: pyrG (VSAL_I2515). Alternatively: ATP + UTP + L-Glutamine + H2O <=> ADP + Orthophosphate + CTP + L-Glutamate (R00573, EC 6.3.4.2). Catalysed by CTP synthase: pyrG.
4. CTP <=> CDP. ATP + CDP <=> ADP + CTP (R00570, EC 2.7.4.6). Catalysed by nucleoside-diphosphate kinase: ndk.

[Reaction sequence 4]
1. IMP => N6-(1,2-Dicarboxyethyl)-AMP. GTP + IMP + L-Aspartate <=> GDP + Orthophosphate + N6-(1,2-Dicarboxyethyl)-AMP (R01135, EC 6.3.4.4). Catalysed by adenylosuccinate synthase: VSAL_I1195, purA (VSAL_I2772).
2. N6-(1,2-Dicarboxyethyl)-AMP => AMP. N6-(1,2-Dicarboxyethyl)-AMP <=> Fumarate + AMP (R01083, EC 4.3.2.2). Catalysed by adenylosuccinate lyase: purB (VSAL_I2195).
3. AMP <=> ADP. ATP + AMP <=> 2 ADP (R00127, EC 2.7.4.3). Catalysed by adenylate kinase: adk (VSAL_I0815).
4. ADP <=> ATP. ATP + NDP <=> ADP + Nucleoside triphosphate (R00331, EC 2.7.4.6). Catalysed by nucleoside-diphosphate kinase: ndk.

[Reaction sequence 5 (genes listed for only part of it)]
1. UDP <=> dUDP. Reaction R02018 (VSAL_I1270, nrdA, nrdB), as in step 7 of reaction sequence 1.
2. dUDP <=> dUTP. Reaction R02331 (ndk), as in step 8 of reaction sequence 1.
3. dUTP => dUMP. Reaction R02100. No gene is listed for this step.
4. dUMP => dTMP. dUMP + 5,10-Methylenetetrahydrofolate <=> Dihydrofolate + dTMP (R02101, EC 2.1.1.45). Catalysed by thymidylate synthase: thyA (VSAL_I0573).
5. dTMP => dTDP. ATP + dTMP <=> ADP + dTDP (R02094, EC 2.7.4.9). Catalysed by dTMP kinase: tmk (VSAL_I2245).
6. dTDP <=> dTTP. ATP + dTDP <=> ADP + dTTP (R02093, EC 2.7.4.6). Catalysed by nucleoside-diphosphate kinase: ndk.

[Reaction sequence 6 (genes listed for only part of it)]
1. AMP => IMP. Reaction R00181. No gene is listed for this step.
2. IMP => Inosine. IMP + H2O <=> Inosine + Orthophosphate (R01126, EC 3.1.3.5). Catalysed by 5'-nucleotidase: VSAL_II0450; 5'/3'-nucleotidase: surE (VSAL_I2509); 5'-nucleotidase / UDP-sugar diphosphatase: nutA (VSAL_I0800).
3. From the substrate of step 1: AMP => Adenosine. AMP + H2O <=> Adenosine + Orthophosphate (R00183, EC 3.1.3.5). Catalysed by 5'-nucleotidase: VSAL_II0450; 5'/3'-nucleotidase: surE; 5'-nucleotidase / UDP-sugar diphosphatase: nutA.
4. Adenosine => Inosine. Adenosine + H2O <=> Inosine + Ammonia (R01560, EC 3.5.4.4). Catalysed by purine-nucleoside/S-methyl-5'-thioadenosine phosphorylase / adenosine deaminase: VSAL_I0665.
5. Inosine <=> Hypoxanthine. Inosine + Orthophosphate <=> Hypoxanthine + alpha-D-Ribose 1-phosphate (R01863, EC 2.4.2.1). Catalysed by purine-nucleoside phosphorylase: deoD (VSAL_II0457); purine-nucleoside/S-methyl-5'-thioadenosine phosphorylase / adenosine deaminase: VSAL_I0665; purine/pyrimidine-nucleoside phosphorylase: VSAL_II0656.
6. Hypoxanthine => Xanthine. Reaction R01768 or R01769. No gene is listed for this step.
7. Xanthine => Urate. Reaction R02103 or R02107. No gene is listed for this step.

[Reaction sequence 7 (genes listed for only part of it)]
1. GMP => Guanosine. GMP + H2O <=> Guanosine + Orthophosphate (R01227, EC 3.1.3.5). Catalysed by 5'-nucleotidase: VSAL_II0450; 5'/3'-nucleotidase: surE; 5'-nucleotidase / UDP-sugar diphosphatase: nutA.
2. Guanosine <=> Guanine. Guanosine + Orthophosphate <=> Guanine + alpha-D-Ribose 1-phosphate (R02147, EC 2.4.2.1). Catalysed by purine-nucleoside phosphorylase: deoD; purine-nucleoside/S-methyl-5'-thioadenosine phosphorylase / adenosine deaminase: VSAL_I0665; purine/pyrimidine-nucleoside phosphorylase: VSAL_II0656.
3. Guanine => Xanthine. Reaction R01676. No gene is listed for this step.
4. Xanthine => Urate. Reaction R02103 or R02107. No gene is listed for this step.

[Further reactions]
* AMP => Adenine. AMP + H2O <=> Adenine + D-Ribose 5-phosphate (R00182, EC 3.2.2.4). Catalysed by pyrimidine/purine-5'-nucleotide nucleosidase: VSAL_I0695.
* Adenine <=> AMP. AMP + Diphosphate <=> Adenine + 5-Phospho-alpha-D-ribose 1-diphosphate (R00190, EC 2.4.2.7). Catalysed by adenine phosphoribosyltransferase: apt (VSAL_I1084).
* Hypoxanthine => IMP. IMP + Diphosphate <=> Hypoxanthine + 5-Phospho-alpha-D-ribose 1-diphosphate (R01132, EC 2.4.2.8). Catalysed by hypoxanthine phosphoribosyltransferase: hpt (VSAL_I2618).
* GMP => IMP. IMP + Ammonia + NADP+ <=> GMP + NADPH + H+ (R01134, EC 1.7.1.7). Catalysed by GMP reductase: guaC (VSAL_II0501).
* dGTP => Deoxyguanosine. dGTP + H2O <=> Deoxyguanosine + Triphosphate (R01856, EC 3.1.5.1). Catalysed by dGTPase: VSAL_I1091.
* dGMP => Deoxyguanosine. dGMP + H2O <=> Deoxyguanosine + Orthophosphate (R01968, EC 3.1.3.5). Catalysed by 5'-nucleotidase: VSAL_II0450; 5'/3'-nucleotidase: surE; 5'-nucleotidase / UDP-sugar diphosphatase: nutA.
* Deoxyguanosine <=> Guanine. Deoxyguanosine + Orthophosphate <=> Guanine + 2-Deoxy-D-ribose 1-phosphate (R01969, EC 2.4.2.1). Catalysed by purine-nucleoside phosphorylase: deoD.
* Guanine => GMP. GMP + Diphosphate <=> Guanine + 5-Phospho-alpha-D-ribose 1-diphosphate (R01229, EC 2.4.2.22, 2.4.2.8). Catalysed by hypoxanthine phosphoribosyltransferase: hpt; xanthine phosphoribosyltransferase: gpt (VSAL_I0975).
* dGMP <=> dGDP. ATP + dGMP <=> ADP + dGDP (R02090, EC 2.7.4.8). Catalysed by guanylate kinase: gmk.
* CMP => Cytosine. CMP + H2O <=> Cytosine + D-Ribose 5-phosphate (R00510, EC 3.2.2.10). Catalysed by pyrimidine/purine-5'-nucleotide nucleosidase: VSAL_I0695.
* Cytosine => Uracil. Cytosine + H2O <=> Uracil + Ammonia (R00974, EC 3.5.4.1). Catalysed by cytosine/creatinine deaminase: codA (VSAL_I0629).
* Uracil => UMP. UMP + Diphosphate <=> Uracil + 5-Phospho-alpha-D-ribose 1-diphosphate (R00966, EC 2.4.2.9). Catalysed by uracil phosphoribosyltransferase: upp (VSAL_I2389).
* UMP => Uridine. UMP + H2O <=> Uridine + Orthophosphate (R00963, EC 3.1.3.5). Catalysed by 5'-nucleotidase: VSAL_II0450; 5'/3'-nucleotidase: surE; 5'-nucleotidase / UDP-sugar diphosphatase: nutA.
* Uridine => UMP. ATP + Uridine <=> ADP + UMP (R00964, EC 2.7.1.48). Catalysed by uridine kinase: udk (VSAL_I2228).
* UMP => Uracil. UMP + H2O <=> Uracil + D-Ribose 5-phosphate (R12955, EC 3.2.2.10). Catalysed by pyrimidine/purine-5'-nucleotide nucleosidase: VSAL_I0695.
* Uridine => UMP. GTP + Uridine <=> GDP + UMP (R00968, EC 2.7.1.48). Catalysed by uridine kinase: udk.
* Uridine <=> Uracil. Uridine + Orthophosphate <=> Uracil + alpha-D-Ribose 1-phosphate (R01876, EC 2.4.2.2, 2.4.2.3). Catalysed by uridine phosphorylase: udp (VSAL_I1831); purine/pyrimidine-nucleoside phosphorylase: VSAL_II0656.
* CMP => Cytidine. CMP + H2O <=> Cytidine + Orthophosphate (R00511, EC 3.1.3.5). Catalysed by 5'-nucleotidase: VSAL_II0450; 5'/3'-nucleotidase: surE; 5'-nucleotidase / UDP-sugar diphosphatase: nutA.
* Cytidine => CMP. ATP + Cytidine <=> ADP + CMP (R00513, EC 2.7.1.48). Catalysed by uridine kinase: udk.
* CMP <=> CDP. ATP + CMP <=> ADP + CDP (R00512, EC 2.7.4.25). Catalysed by CMP/dCMP kinase: cmk (VSAL_I2219).
* Cytidine => CMP. GTP + Cytidine <=> GDP + CMP (R00517, EC 2.7.1.48). Catalysed by uridine kinase: udk.
* Cytidine => Uridine. Cytidine + H2O <=> Uridine + Ammonia (R01878, EC 3.5.4.5). Catalysed by cytidine deaminase: cdd (VSAL_I1684).
* Cytidine <=> Cytosine. Cytidine + Orthophosphate <=> Cytosine + alpha-D-Ribose 1-phosphate (R02296, EC 2.4.2.2). Catalysed by purine/pyrimidine-nucleoside phosphorylase: VSAL_II0656.
* dCMP => dUMP. dCMP + H2O <=> dUMP + Ammonia (R01663, EC 3.5.4.12). Catalysed by dCMP deaminase: VSAL_II0956.
* dUMP => dUDP. ATP + dUMP <=> ADP + dUDP (R02098, EC 2.7.4.9). Catalysed by dTMP kinase: tmk.
* dUMP => Deoxyuridine. dUMP + H2O <=> Deoxyuridine + Orthophosphate (R02102, EC 3.1.3.5). Catalysed by 5'-nucleotidase: VSAL_II0450; 5'/3'-nucleotidase: surE; 5'-nucleotidase / UDP-sugar diphosphatase: nutA.
* Deoxyuridine => dUMP. ATP + Deoxyuridine <=> ADP + dUMP (R02099, EC 2.7.1.21). Catalysed by thymidine kinase: tdk (VSAL_I1941).
* dCMP => Deoxycytidine. dCMP + H2O <=> Deoxycytidine + Orthophosphate (R01664, EC 3.1.3.5). Catalysed by 5'-nucleotidase: VSAL_II0450; 5'/3'-nucleotidase: surE; 5'-nucleotidase / UDP-sugar diphosphatase: nutA.
* dCMP <=> dCDP. ATP + dCMP <=> ADP + dCDP (R01665, EC 2.7.4.25). Catalysed by CMP/dCMP kinase: cmk.
* Deoxycytidine => Deoxyuridine. Deoxycytidine + H2O <=> Deoxyuridine + Ammonia (R02485, EC 3.5.4.5). Catalysed by cytidine deaminase: cdd.
* dTMP => Thymidine. dTMP + H2O <=> Thymidine + Orthophosphate (R01569, EC 3.1.3.5). Catalysed by 5'-nucleotidase: VSAL_II0450; 5'/3'-nucleotidase: surE; 5'-nucleotidase / UDP-sugar diphosphatase: nutA.
* Thymidine => dTMP. ATP + Thymidine <=> ADP + dTMP (R01567, EC 2.7.1.21). Catalysed by thymidine kinase: tdk.
* dTMP => Thymine. dTMP + H2O <=> Thymine + 2-Deoxy-D-ribose 1-phosphate (R12956, EC 3.2.2.10). Catalysed by pyrimidine/purine-5'-nucleotide nucleosidase: VSAL_I0695.
* Thymidine <=> Thymine. Thymidine + Orthophosphate <=> Thymine + 2-Deoxy-D-ribose 1-phosphate (R01570, EC 2.4.2.2, 2.4.2.4). Catalysed by thymidine phosphorylase: deoA (VSAL_I0620); purine/pyrimidine-nucleoside phosphorylase: VSAL_II0656.
* dTTP => dTMP. dTTP + H2O <=> dTMP + Diphosphate (R11323, EC 3.6.1.9, 3.6.1.-). Catalysed by nucleoside triphosphate diphosphatase: VSAL_I2516; nucleoside triphosphate pyrophosphatase: VSAL_I0486.
* Inosine <=> IMP. ATP + Inosine <=> ADP + IMP (R01131, EC 2.7.1.73). Catalysed by inosine kinase: gsk (VSAL_I1847), gsk (VSAL_II0500).
* Adenosine <=> Adenine. Adenosine + Orthophosphate <=> Adenine + alpha-D-Ribose 1-phosphate (R01561, EC 2.4.2.1). Catalysed by purine-nucleoside phosphorylase: deoD; purine-nucleoside/S-methyl-5'-thioadenosine phosphorylase / adenosine deaminase: VSAL_I0665; purine/pyrimidine-nucleoside phosphorylase: VSAL_II0656.
* Xanthine => Xanthosine 5'-phosphate. Xanthosine 5'-phosphate + Diphosphate <=> Xanthine + 5-Phospho-alpha-D-ribose 1-diphosphate (R02142, EC 2.4.2.22, 2.4.2.8). Catalysed by hypoxanthine phosphoribosyltransferase: hpt; xanthine phosphoribosyltransferase: gpt.
* Xanthosine 5'-phosphate => Xanthosine. Xanthosine 5'-phosphate + H2O <=> Xanthosine + Orthophosphate (R02719, EC 3.1.3.5). Catalysed by 5'-nucleotidase: VSAL_II0450; 5'/3'-nucleotidase: surE; 5'-nucleotidase / UDP-sugar diphosphatase: nutA.
* Xanthosine <=> Xanthine. Xanthosine + Orthophosphate <=> Xanthine + alpha-D-Ribose 1-phosphate (R02297, EC 2.4.2.1). Catalysed by purine-nucleoside phosphorylase: deoD; purine/pyrimidine-nucleoside phosphorylase: VSAL_II0656.
* ATP => AMP. ATP + H2O <=> AMP + Diphosphate (R00087, EC 3.6.1.9). Catalysed by nucleoside triphosphate diphosphatase: VSAL_I2516.
* ATP => dATP. ATP + Formate <=> dATP + CO2 + H2O (R11634, EC 1.1.98.6). Catalysed by ribonucleoside-triphosphate reductase (formate): nrdD (VSAL_II0791).
* GTP => GMP. GTP + H2O <=> GMP + Diphosphate (R00426, EC 3.6.1.9). Catalysed by nucleoside triphosphate diphosphatase: VSAL_I2516.
* GTP => dGTP. GTP + Formate <=> dGTP + CO2 + H2O (R11633, EC 1.1.98.6). Catalysed by ribonucleoside-triphosphate reductase (formate): nrdD.
* UTP => UMP. UTP + H2O <=> UMP + Diphosphate (R00662, EC 3.6.1.9, 3.6.1.-). Catalysed by nucleoside triphosphate diphosphatase: VSAL_I2516; nucleoside triphosphate pyrophosphatase: VSAL_I0486.
* UTP => dUTP. UTP + Formate <=> dUTP + CO2 + H2O (R11635, EC 1.1.98.6). Catalysed by ribonucleoside-triphosphate reductase (formate): nrdD.
* CTP => CMP. CTP + H2O <=> CMP + Diphosphate (R00515, EC 3.6.1.9, 3.6.1.-). Catalysed by nucleoside triphosphate diphosphatase: VSAL_I2516; nucleoside triphosphate pyrophosphatase: VSAL_I0486.
* CTP => dCTP. CTP + Formate <=> dCTP + CO2 + H2O (R11636, EC 1.1.98.6). Catalysed by ribonucleoside-triphosphate reductase (formate): nrdD.
* Guanosine <=> GMP. ATP + Guanosine <=> ADP + GMP (R01228, EC 2.7.1.73). Catalysed by inosine kinase: gsk.
* XTP => Xanthosine 5'-phosphate. XTP + H2O <=> Xanthosine 5'-phosphate + Diphosphate (R02720, EC 3.6.1.66). Catalysed by XTP/dITP diphosphohydrolase: VSAL_I0538.
* dIDP <=> dITP. ATP + dIDP <=> ADP + dITP (R03530, EC 2.7.4.6). Catalysed by nucleoside-diphosphate kinase: ndk.
* dITP => 2'-Deoxyinosine 5'-phosphate. dITP + H2O <=> 2'-Deoxyinosine 5'-phosphate + Diphosphate (R03531, EC 3.6.1.66). Catalysed by XTP/dITP diphosphohydrolase: VSAL_I0538.
* 2'-Deoxyinosine 5'-phosphate => Deoxyinosine. 2'-Deoxyinosine 5'-phosphate + H2O <=> Deoxyinosine + Orthophosphate (R12958, EC 3.1.3.5). Catalysed by 5'-nucleotidase: VSAL_II0450; 5'/3'-nucleotidase: surE; 5'-nucleotidase / UDP-sugar diphosphatase: nutA.
* Deoxyinosine <=> Hypoxanthine. Deoxyinosine + Orthophosphate <=> Hypoxanthine + 2-Deoxy-D-ribose 1-phosphate (R02748, EC 2.4.2.1). Catalysed by purine-nucleoside phosphorylase: deoD.
* XTP => XDP. XTP + H2O <=> XDP + Orthophosphate (R12589, EC 3.6.1.73). Catalysed by inosine/xanthosine triphosphatase: VSAL_I0660.
* ITP => IDP. ITP + H2O <=> IDP + Orthophosphate (R00719, EC 3.6.1.73). Catalysed by inosine/xanthosine triphosphatase: VSAL_I0660.
* IDP <=> ITP. ATP + IDP <=> ADP + ITP (R00722, EC 2.7.4.6). Catalysed by nucleoside-diphosphate kinase: ndk.
* dAMP <=> dADP. ATP + dAMP <=> ADP + dADP (R01547, EC 2.7.4.3). Catalysed by adenylate kinase: adk.
* dAMP => Deoxyadenosine. dAMP + H2O <=> Deoxyadenosine + Orthophosphate (R02088, EC 3.1.3.5). Catalysed by 5'-nucleotidase: VSAL_II0450; 5'/3'-nucleotidase: surE; 5'-nucleotidase / UDP-sugar diphosphatase: nutA.
* Deoxyadenosine <=> Adenine. Deoxyadenosine + Orthophosphate <=> Adenine + 2-Deoxy-D-ribose 1-phosphate (R02557, EC 2.4.2.1). Catalysed by purine-nucleoside phosphorylase: deoD.

The pathway described above: Nucleotide metabolism - Aliivibrio salmonicida
KEGG pathway vsa01232
Class: Pathway map

[Modules complete in this genome]
* Adenine ribonucleotide biosynthesis, IMP => ADP,ATP (M00049)
* Guanine ribonucleotide biosynthesis, IMP => GDP,GTP (M00050)
* Pyrimidine ribonucleotide biosynthesis, UMP => UDP/UTP,CDP/CTP (M00052)
* Deoxyribonucleotide biosynthesis, ADP/GDP/CDP/UDP => dATP/dGTP/dCTP/dUTP (M00053)
